Cardiolipin Biosynthesis CL(a-13:0/i-14:0/i-16:0/i-17:0)[rac] (PW525162)

Organism: Mus musculus
Category: Metabolic
Propagated by homology from PW398420

Description
Cardiolipin (CL) is an important component of the inner mitochondrial membrane where it constitutes about 20% of the total lipid composition. It is essential for the optimal function of numerous enzymes that are involved in mitochondrial energy metabolism (Wikipedia). Cardiolipin biosynthesis occurs mainly in the mitochondria, but there also exists an alternative synthesis route for CDP-diacylglycerol that takes place in the endoplasmic reticulum. This second route may supplement this pathway. All membrane-localized enzymes are coloured dark green in the image. First, dihydroxyacetone phosphate (or glycerone phosphate) from glycolysis is used by the cytosolic enzyme glycerol-3-phosphate dehydrogenase [NAD(+)] to synthesize sn-glycerol 3-phosphate. Second, the mitochondrial outer membrane enzyme glycerol-3-phosphate acyltransferase esterifies an acyl-group to the sn-1 position of sn-glycerol 3-phosphate to form 1-acyl-sn-glycerol 3-phosphate (lysophosphatidic acid or LPA). Third, the enzyme 1-acyl-sn-glycerol-3-phosphate acyltransferase converts LPA into phosphatidic acid (PA or 1,2-diacyl-sn-glycerol 3-phosphate) by esterifying an acyl-group to the sn-2 position of the glycerol backbone. PA is then transferred to the inner mitochondrial membrane to continue cardiolipin synthesis. Fourth, magnesium-dependent phosphatidate cytidylyltransferase catalyzes the conversion of PA into CDP-diacylglycerol. Fifth, CDP-diacylglycerol--glycerol-3-phosphate 3-phosphatidyltransferase synthesizes phosphatidylglycerophosphate (PGP). Sixth, phosphatidylglycerophosphatase and protein-tyrosine phosphatase dephosphorylates PGP to form phosphatidylglycerol (PG). Last, cardiolipin synthase catalyzes the synthesis of cardiolipin by transferring a phosphatidyl group from a second CDP-diacylglycerol to PG. It requires a divalent metal cation cofactor.

Proteins
Glycerol-3-phosphate dehydrogenase [NAD(+)], cytoplasmic (Gpd1, P13707); Glycerol-3-phosphate dehydrogenase [NAD(+)], cytoplasmic (Gpd1, Q5DTS5); 1-Acyl-sn-glycerol-3-phosphate acyltransferase epsilon (Agpat5, Q9D1E8); 1-acyl-sn-glycerol-3-phosphate acyltransferase epsilon (Agpat5, Q8CGN6); Phosphatidate cytidylyltransferase 2 (Cds2, Q99L43); Phosphatidate cytidylyltransferase 2 (Cds2, Q6NSU1); CDP-diacylglycerol--glycerol-3-phosphate 3-phosphatidyltransferase, mitochondrial (Pgs1, Q8BHF7); CDP-diacylglycerol--glycerol-3-phosphate 3-phosphatidyltransferase, mitochondrial (Pgs1, Q8R4R7); Phosphatidylglycerophosphatase and protein-tyrosine phosphatase 1 (Ptpmt1, Q66GT5); Phosphatidylglycerophosphatase and protein-tyrosine phosphatase 1 (Ptpmt1, Q9D622); Glycerol-3-phosphate acyltransferase; Cardiolipin synthase

Genes in the diagram
Gpam, Crls1

Metabolites
Anteisotridecanoyl-CoA; CDP-DG(a-13:0/i-14:0); CDP-DG(i-16:0/i-17:0); Coenzyme A; Cytidine monophosphate; Cytidine triphosphate; Dihydroxyacetone phosphate; Glycerol 3-phosphate; Hydrogen Ion; Isotetradecanoyl-CoA; LysoPA(a-13:0/0:0); NAD; NADH; PA(a-13:0/i-14:0); PG(16:0/16:0); PGP(a-13:0/i-14:0); Phosphate; Pyrophosphate; Water

Reactions among these elements
1. Dihydroxyacetone phosphate + NADH => Glycerol 3-phosphate + NAD; enzyme: Glycerol-3-phosphate dehydrogenase [NAD(+)], cytoplasmic (Gpd1)
2. Anteisotridecanoyl-CoA + Glycerol 3-phosphate => Coenzyme A + LysoPA(a-13:0/0:0); enzyme: Glycerol-3-phosphate acyltransferase
3. LysoPA(a-13:0/0:0) + Isotetradecanoyl-CoA => PA(a-13:0/i-14:0) + Coenzyme A; enzyme: 1-Acyl-sn-glycerol-3-phosphate acyltransferase epsilon
4. Cytidine triphosphate + PA(a-13:0/i-14:0) => Pyrophosphate + CDP-DG(a-13:0/i-14:0); enzyme: Phosphatidate cytidylyltransferase 2
5. CDP-DG(a-13:0/i-14:0) + Glycerol 3-phosphate => PGP(a-13:0/i-14:0) + Cytidine monophosphate; enzyme: CDP-diacylglycerol--glycerol-3-phosphate 3-phosphatidyltransferase, mitochondrial